# De Novo Triacylglycerol Biosynthesis TG(18:1(11Z)/24:0/20:4(8Z,11Z,14Z,17Z)) (SMP0154788)

Organism: Bos taurus
Category: Metabolite Pathway / Metabolic
Propagated by homology from SMP0021776

## Description
A triglyceride (TG, triacylglycerol, TAG, or triacylglyceride) is an ester derived from glycerol and three fatty acids. Triglycerides are the main constituents of body fat in humans and other animals, as well as vegetable fat. They are also present in the blood to enable the bidirectional transference of adipose fat and blood glucose from the liver, and are a major component of human skin oils. (Wikipedia) De novo biosynthesis of triglycerides is also known as the phosphatidic acid pathway, and it is mainly associated with the liver and adipose tissue. All membrane-localized enzymes are coloured dark green in the image. First, dihydroxyacetone phosphate (or glycerone phosphate) from glycolysis is used by the cytosolic enzyme glycerol-3-phosphate dehydrogenase [NAD(+)] to synthesize sn-glycerol 3-phosphate. Second, the mitochondrial outer membrane enzyme glycerol-3-phosphate acyltransferase esterifies an acyl-group to the sn-1 position of sn-glycerol 3-phosphate to form 1-acyl-sn-glycerol 3-phosphate (lysophosphatidic acid or LPA). The next three steps are localized to the endoplasmic reticulum membrane. The enzyme 1-acyl-sn-glycerol-3-phosphate acyltransferase converts LPA into phosphatidic acid (1,2-diacyl-sn-glycerol 3-phosphate) by esterifying an acyl-group to the sn-2 position of the glycerol backbone. Next, magnesium-dependent phosphatidate phosphatase catalyzes the conversion of phosphatidic acid into diacylglycerol. Last, the enzyme diacylglycerol O-acyltransferase synthesizes triacylglycerol from diacylglycerol and a fatty acyl-CoA.

## Reactions among these elements
1. Dihydroxyacetone phosphate + NADH => Glycerol 3-phosphate + NAD; enzyme: Glycerol-3-phosphate dehydrogenase [NAD(+)], cytoplasmic (GPD1)
2. cis-Vaccenoyl-CoA + Glycerol 3-phosphate => Coenzyme A + LysoPA(18:1(11Z)/0:0); enzyme: Glycerol-3-phosphate acyltransferase (GNPAT), glycerol-3-phosphate acyltransferase
3. LysoPA(18:1(11Z)/0:0) + Tetracosanoyl-CoA   => Coenzyme A + PA(18:1(11Z)/24:0); enzyme: 1-Acyl-sn-glycerol-3-phosphate acyltransferase (AGPAT1)
4. PA(18:1(11Z)/24:0) + Water => DG(18:1(11Z)/24:0/0:0) + Phosphate; enzyme: Phosphatidate phosphatase
5. DG(18:1(11Z)/24:0/0:0) + Eicosatetraenoyl-CoA => TG(18:1(11Z)/24:0/20:4(8Z,11Z,14Z,17Z)) + Coenzyme A; enzyme: Diacylglycerol O-acyltransferase

## Proteins
Glycerol-3-phosphate dehydrogenase [NAD(+)], cytoplasmic (GPD1, Q5EA88)

## Metabolites
cis-Vaccenoyl-CoA; Coenzyme A; DG(18:1(11Z)/24:0/0:0); Dihydroxyacetone phosphate; Eicosatetraenoyl-CoA; Glycerol 3-phosphate; Hydrogen Ion; LysoPA(18:1(11Z)/0:0); NAD; NADH; PA(18:1(11Z)/24:0); Phosphate; Tetracosanoyl-CoA  ; TG(18:1(11Z)/24:0/20:4(8Z,11Z,14Z,17Z)); Water

## References
PMID 16305752, PMID 16276094, PMID 11860120, PMID 19393038, PMID 11827942, PMID 12077321